Pathway: O-Antigen repeat unit biosynthesis - Paenibacillus mucilaginosus 3016
KEGG pathway pmq00542
Organism: Paenibacillus mucilaginosus 3016 (Prokaryotes > Bacteria > Bacilli > Paenibacillus)
Projected from a reference pathway through KEGG orthologs, so not all of it need apply to this organism.
Class: Metabolism > Glycan biosynthesis and metabolism

Genes
* PM3016_81: glycosyl transferase group 4 family protein [K02851; EC 2.7.8.33, 2.7.8.35]
